One subsystem of iRC1080-Chapman3 (JamesOrr270/computational_approaches_to_biology), a genome-scale metabolic model of an organism or community that the file does not name: 18 reactions and 16 genes.

reaction | equation | compartment | EC | gene rule | PMID
ribokinase (deoxyribose) | ATP + Deoxyribose -> 2-Deoxy-D-ribose 5-phosphate + ADP + H+ | cytosol | 2.7.1.15 | CRv4_Au5.s10.g143.t1 | -
glucose-6-phosphate-1-dehydrogenase (g6p-A) | alpha-D-glucose 6 phosphate + Nicotinamide adenine dinucleotide phosphate -> 6-phospho-D-glucono-1,5-lactone + H+ + Nicotinamide adenine dinucleotide phosphate - reduced | cytosol | 1.1.1.49 | CRv4_Au5.s17.g7556.t1 | -
glucose 6-phosphate dehydrogenase (g6p-A) | alpha-D-glucose 6 phosphate + Nicotinamide adenine dinucleotide phosphate -> 6-phospho-D-glucono-1,5-lactone + H+ + Nicotinamide adenine dinucleotide phosphate - reduced | chloroplast | 1.1.1.49 | CRv4_Au5.s8.g15026.t1 | -
6-phosphogluconolactonase | 6-phospho-D-glucono-1,5-lactone + H2O -> 6-Phospho-D-gluconate + H+ | chloroplast | 3.1.1.31 | CRv4_Au5.s1.g1656.t1 | -
6-phosphogluconate dehydrogenase | 6-Phospho-D-gluconate + Nicotinamide adenine dinucleotide phosphate -> CO2 + Nicotinamide adenine dinucleotide phosphate - reduced + D-Ribulose 5-phosphate | chloroplast | 1.1.1.351, 1.1.1.44 | CRv4_Au5.s12.g3600.t1 | -
D-Ribulose-5-Phosphate 3-Epimerase | D-Ribulose 5-phosphate <-> D-Xylulose 5-phosphate | chloroplast | 5.1.3.1 | CRv4_Au5.s12.g3309.t1 | -
transketolase 1 | alpha-D-Ribose 5-phosphate + D-Xylulose 5-phosphate <-> D-glyceraldehyde 3-phosphate + Sedoheptulose 7-phosphate | chloroplast | 2.2.1.1 | CRv4_Au5.s2.g8409.t1 | -
transaldolase | D-glyceraldehyde 3-phosphate + Sedoheptulose 7-phosphate <-> D-Erythrose 4-phosphate + beta-D-Fructose 6-phosphate | chloroplast | 2.2.1.2 | CRv4_Au5.s1.g1622.t1 | -
transketolase 2 | D-Erythrose 4-phosphate + D-Xylulose 5-phosphate <-> beta-D-Fructose 6-phosphate + D-glyceraldehyde 3-phosphate | chloroplast | 2.2.1.1 | CRv4_Au5.s2.g8409.t1 | -
ribose-5-phosphate isomerase | alpha-D-Ribose 5-phosphate <-> D-Ribulose 5-phosphate | chloroplast | 5.3.1.6 | CRv4_Au5.s3.g10896.t1 | -
glucose-6-phosphate-1-dehydrogenase (g6p-B) | beta-D-glucose 6-phosphate + Nicotinamide adenine dinucleotide phosphate -> 6-phospho-D-glucono-1,5-lactone + H+ + Nicotinamide adenine dinucleotide phosphate - reduced | cytosol | 1.1.1.363, 1.1.1.49 | CRv4_Au5.s17.g7556.t1 | -
glucose 6-phosphate dehydrogenase (g6p-B) | beta-D-glucose 6-phosphate + Nicotinamide adenine dinucleotide phosphate -> 6-phospho-D-glucono-1,5-lactone + H+ + Nicotinamide adenine dinucleotide phosphate - reduced | chloroplast | 1.1.1.363, 1.1.1.49 | CRv4_Au5.s8.g15026.t1 | -
Gluconokinase | ATP + D-Gluconate -> 6-Phospho-D-gluconate + ADP + H+ | chloroplast | 2.7.1.12 | CRv4_JGI3.117996.t1 | -
phosphogluconate dehydrogenase | 6-Phospho-D-gluconate + Nicotinamide adenine dinucleotide phosphate -> CO2 + Nicotinamide adenine dinucleotide phosphate - reduced + D-Ribulose 5-phosphate | cytosol | - | CRv4_Au5.s12.g3600.t2 | -
phosphopentomutase | alpha-D-Ribose 1-phosphate <-> alpha-D-Ribose 5-phosphate | cytosol | 5.4.2, 5.4.2.2, 5.4.2.7 | CRv4_Au5.s1.g1224.t1 or CRv4_Au5.s13.g5035.t2 | -
Phosphopentosemutase | alpha-D-Ribose 1-phosphate <-> alpha-D-Ribose 5-phosphate | chloroplast | 5.4.2, 5.4.2.2, 5.4.2.7 | CRv4_Au5.s13.g5035.t1 | -
Ribose-phosphate diphosphokinase, chloroplast | ATP + alpha-D-Ribose 5-phosphate <-> AMP + H+ + 5-Phospho-alpha-D-ribose 1-diphosphate | chloroplast | 2.7.6.1 | CRv4_Au5.s8.g15040.t1 or CRv4_Au5.s9.g15363.t1 | -
Ribokinase (ribose) | ATP + D-Ribose -> ADP + H+ + alpha-D-Ribose 5-phosphate | cytosol | 2.7.1.15 | CRv4_Au5.s10.g143.t1 | -

Genes: CRv4_Au5.s10.g143.t1, CRv4_Au5.s17.g7556.t1, CRv4_Au5.s8.g15026.t1, CRv4_JGI3.117996.t1, CRv4_Au5.s12.g3600.t2, CRv4_Au5.s12.g3600.t1, CRv4_Au5.s1.g1656.t1, CRv4_Au5.s1.g1224.t1, CRv4_Au5.s13.g5035.t2, CRv4_Au5.s13.g5035.t1, CRv4_Au5.s8.g15040.t1, CRv4_Au5.s9.g15363.t1, CRv4_Au5.s1.g1622.t1, CRv4_Au5.s12.g3309.t1, CRv4_Au5.s3.g10896.t1, CRv4_Au5.s2.g8409.t1

Subsystem: Pentose phosphate pathway